blankName (saracardoso/Metabolic_Models): Carnitine shuttle (mitochondrial)
Organism: Homo sapiens
112 reactions and 8 genes.

- CoA + O-butanoylcarnitine <-> butyryl-CoA + L-carnitine in the mitochondria. MAR00161 (EC 2.3.1.7), encoded by CRAT or CPT2. PMID 12133002, 4475632, 5810070.
- L-carnitine [cytosol] + O-butanoylcarnitine [mitochondria] <-> L-carnitine [mitochondria] + O-butanoylcarnitine [cytosol]. MAR00160, encoded by SLC25A20. PMID 14598172, 18406340, 6361812, 8132483, 1735445, 1988962, 2351134, 2355017, 7892212.
- L-carnitine [mitochondria] + L-octanoylcarnitine [cytosol] <-> L-carnitine [cytosol] + L-octanoylcarnitine [mitochondria]. MAR00162, encoded by SLC25A20. PMID 14598172, 18406340, 6361812, 8132483, 1735445, 1988962, 2351134, 2355017, 7892212.
- L-carnitine [cytosol] + O-propanoylcarnitine [mitochondria] <-> L-carnitine [mitochondria] + O-propanoylcarnitine [cytosol]. MAR02596, encoded by SLC25A20 or SLC25A29. PMID 14598172, 18406340, 6361812, 8132483, 1735445, 1988962, 2351134, 2355017, 7892212.
- CoA + L-octanoylcarnitine <-> L-carnitine + octanoyl-CoA in the mitochondria. MAR00163 (EC 2.3.1.137), encoded by CROT. PMID 1735445, 1988962, 2355017, 6361812, 7892212.
- L-carnitine [mitochondria] + O-acetylcarnitine [cytosol] -> L-carnitine [cytosol] + O-acetylcarnitine [mitochondria]. MAR02592, encoded by SLC25A20 or SLC25A29. PMID 14598172, 18406340, 6361812, 8132483, 1735445, 1988962, 2351134, 2355017, 7892212.
- dodecanoylcarnitine [mitochondria] + L-carnitine [cytosol] <-> dodecanoylcarnitine [cytosol] + L-carnitine [mitochondria]. MAR02603, encoded by SLC22A9 or SLC22A1 or SLC25A20 or SLC25A29 or SLC22A4.
- CoA + O-acetylcarnitine <-> acetyl-CoA + L-carnitine in the mitochondria. MAR02593 (EC 2.3.1.7), encoded by CRAT or CPT2. PMID 14598172, 2351134, 6361812, 8132483.
- CoA + O-propanoylcarnitine <-> L-carnitine + propanoyl-CoA in the mitochondria. MAR02598 (EC 2.3.1.7), encoded by CRAT or CPT2. PMID 12133002, 4475632, 5810070.
- L-carnitine [mitochondria] + malonyl-carnitin [cytosol] -> L-carnitine [cytosol] + malonyl-carnitin [mitochondria]. MAR02600, encoded by SLC22A9 or SLC22A1 or SLC25A20 or SLC25A29 or SLC22A4. PMID 14598172, 18406340, 6361812, 8132483, 1735445, 1988962, 2351134, 2355017, 7892212.
- L-carnitine [cytosol] + tridecanoylcarnitine [mitochondria] <-> L-carnitine [mitochondria] + tridecanoylcarnitine [cytosol]. MAR02606, encoded by SLC22A9 or SLC22A1 or SLC25A20 or SLC25A29 or SLC22A4.
- CoA + malonyl-carnitin <-> L-carnitine + malonyl-CoA in the mitochondria. MAR02601 (EC 2.3.1.7), encoded by CRAT or CPT2. PMID 1735445, 1988962, 2355017, 6361812, 7892212.
- CoA + dodecanoylcarnitine <-> lauroyl-CoA + L-carnitine in the mitochondria. MAR02604 (EC 2.3.1.7), encoded by CRAT or CPT2.
- CoA + tridecanoylcarnitine <-> L-carnitine + tridecanoyl-CoA in the mitochondria. MAR02607 (EC 2.3.1.7), encoded by CRAT or CPT2.
- L-carnitine [cytosol] + tetradecanoylcarnitine [mitochondria] <-> L-carnitine [mitochondria] + tetradecanoylcarnitine [cytosol]. MAR02609, encoded by SLC22A9 or SLC22A1 or SLC25A20 or SLC25A29 or SLC22A4.
- CoA + tetradecanoylcarnitine <-> L-carnitine + myristoyl-CoA in the mitochondria. MAR02610 (EC 2.3.1.7), encoded by CRAT or CPT2.
- L-carnitine [cytosol] + tetradecenoylcarnitine(5) [mitochondria] <-> L-carnitine [mitochondria] + tetradecenoylcarnitine(5) [cytosol]. MAR02612, encoded by SLC22A9 or SLC22A1 or SLC25A20 or SLC25A29 or SLC22A4.
- (9E)-tetradecenoyl-CoA + L-carnitine <-> CoA + tetradecenoylcarnitine(5) in the mitochondria. MAR02613 (EC 2.3.1.7), encoded by CRAT or CPT2.
- L-carnitine [cytosol] + tetradecenoylcarnitine(7) [mitochondria] <-> L-carnitine [mitochondria] + tetradecenoylcarnitine(7) [cytosol]. MAR02616, encoded by SLC22A9 or SLC22A1 or SLC25A20 or SLC25A29 or SLC22A4.
- (7Z)-tetradecenoyl-CoA + L-carnitine <-> CoA + tetradecenoylcarnitine(7) in the mitochondria. MAR02618 (EC 2.3.1.7), encoded by CRAT or CPT2.
- L-carnitine [cytosol] + tetradecenoylcarnitine(9) [mitochondria] <-> L-carnitine [mitochondria] + tetradecenoylcarnitine(9) [cytosol]. MAR02621, encoded by SLC22A9 or SLC22A1 or SLC25A20 or SLC25A29 or SLC22A4.
- 5-tetradecenoyl-CoA + L-carnitine <-> CoA + tetradecenoylcarnitine(9) in the mitochondria. MAR02622 (EC 2.3.1.7), encoded by CRAT or CPT2.
- L-carnitine [cytosol] + pentadecanoylcarnitine [mitochondria] <-> L-carnitine [mitochondria] + pentadecanoylcarnitine [cytosol]. MAR02624, encoded by SLC22A9 or SLC22A1 or SLC25A20 or SLC25A29 or SLC22A4.
- CoA + pentadecanoylcarnitine <-> L-carnitine + pentadecanoyl-CoA in the mitochondria. MAR02625 (EC 2.3.1.7), encoded by CRAT or CPT2.
- L-carnitine [cytosol] + L-palmitoylcarnitine [mitochondria] <-> L-carnitine [mitochondria] + L-palmitoylcarnitine [cytosol]. MAR02629, encoded by SLC22A9 or SLC22A1 or SLC25A20 or SLC25A29 or SLC22A4. PMID 14598172, 18406340, 6361812, 8132483, 1735445, 1988962, 2351134, 2355017, 7892212, 9399886.
- CoA + L-palmitoylcarnitine <-> L-carnitine + palmitoyl-CoA in the mitochondria. MAR02630 (EC 2.3.1.7), encoded by CRAT or CPT2. PMID 1735445, 1988962, 2355017, 6361812, 7892212, 7711730.
- hexadecenoylcarnitine(9) [mitochondria] + L-carnitine [cytosol] <-> hexadecenoylcarnitine(9) [cytosol] + L-carnitine [mitochondria]. MAR02634, encoded by SLC22A9 or SLC22A1 or SLC25A20 or SLC25A29 or SLC22A4.
- 7-hexadecenoyl-CoA + L-carnitine <-> CoA + hexadecenoylcarnitine(9) in the mitochondria. MAR02635 (EC 2.3.1.7), encoded by CRAT or CPT2.
- L-carnitine [cytosol] + palmitoleoyl-carnitine [mitochondria] <-> L-carnitine [mitochondria] + palmitoleoyl-carnitine [cytosol]. MAR02638, encoded by SLC22A9 or SLC22A1 or SLC25A20 or SLC25A29 or SLC22A4. PMID 14598172, 18406340, 6361812, 8132483, 1735445, 1988962, 2351134, 2355017, 7892212.
- CoA + palmitoleoyl-carnitine <-> L-carnitine + palmitoleoyl-CoA in the mitochondria. MAR02640 (EC 2.3.1.7), encoded by CRAT or CPT2. PMID 1735445, 1988962, 2355017, 6361812, 7892212.
- heptadecanoylcarnitine [mitochondria] + L-carnitine [cytosol] <-> heptadecanoylcarnitine [cytosol] + L-carnitine [mitochondria]. MAR02644, encoded by SLC22A9 or SLC22A1 or SLC25A20 or SLC25A29 or SLC22A4.
- CoA + heptadecanoylcarnitine <-> heptadecanoyl-CoA + L-carnitine in the mitochondria. MAR02646 (EC 2.3.1.7), encoded by CRAT or CPT2.
- heptadecenoylcarnitine(7) [mitochondria] + L-carnitine [cytosol] <-> heptadecenoylcarnitine(7) [cytosol] + L-carnitine [mitochondria]. MAR02649, encoded by SLC22A9 or SLC22A1 or SLC25A20 or SLC25A29 or SLC22A4.
- (10Z)-heptadecenoyl-CoA + L-carnitine <-> CoA + heptadecenoylcarnitine(7) in the mitochondria. MAR02650 (EC 2.3.1.7), encoded by CRAT or CPT2.
- heptadecenoylcarnitine(8) [mitochondria] + L-carnitine [cytosol] <-> heptadecenoylcarnitine(8) [cytosol] + L-carnitine [mitochondria]. MAR02652, encoded by SLC22A9 or SLC22A1 or SLC25A20 or SLC25A29 or SLC22A4.
- 9-heptadecenoyl-CoA + L-carnitine <-> CoA + heptadecenoylcarnitine(8) in the mitochondria. MAR02653 (EC 2.3.1.7), encoded by CRAT or CPT2.
- L-carnitine [cytosol] + stearoylcarnitine [mitochondria] <-> L-carnitine [mitochondria] + stearoylcarnitine [cytosol]. MAR02655, encoded by SLC22A9 or SLC22A1 or SLC25A20 or SLC25A29 or SLC22A4.
- CoA + stearoylcarnitine <-> L-carnitine + stearoyl-CoA in the mitochondria. MAR02656 (EC 2.3.1.7), encoded by CRAT or CPT2.
- L-carnitine [cytosol] + octadecenoylcarnitine(5) [mitochondria] <-> L-carnitine [mitochondria] + octadecenoylcarnitine(5) [cytosol]. MAR02658, encoded by SLC22A9 or SLC22A1 or SLC25A20 or SLC25A29 or SLC22A4.
- (13Z)-octadecenoyl-CoA + L-carnitine <-> CoA + octadecenoylcarnitine(5) in the mitochondria. MAR02659 (EC 2.3.1.7), encoded by CRAT or CPT2.
- L-carnitine [cytosol] + octadecenoylcarnitine(7) [mitochondria] <-> L-carnitine [mitochondria] + octadecenoylcarnitine(7) [cytosol]. MAR02661, encoded by SLC22A9 or SLC22A1 or SLC25A20 or SLC25A29 or SLC22A4.
- CoA + octadecenoylcarnitine(7) <-> cis-vaccenoyl-CoA + L-carnitine in the mitochondria. MAR02662 (EC 2.3.1.7), encoded by CRAT or CPT2.
- L-carnitine [cytosol] + L-oleoylcarnitine [mitochondria] <-> L-carnitine [mitochondria] + L-oleoylcarnitine [cytosol]. MAR02664, encoded by SLC22A9 or SLC22A1 or SLC25A20 or SLC25A29 or SLC22A4. PMID 14598172, 18406340, 6361812, 8132483, 1735445, 1988962, 2351134, 2355017, 7892212.
- CoA + L-oleoylcarnitine <-> L-carnitine + oleoyl-CoA in the mitochondria. MAR02665 (EC 2.3.1.7), encoded by CRAT or CPT2. PMID 1735445, 1988962, 2355017, 6361812, 7892212.
- (9E)-octadecenoylcarnitine [cytosol] + L-carnitine [mitochondria] <-> (9E)-octadecenoylcarnitine [mitochondria] + L-carnitine [cytosol]. MAR02667, encoded by SLC22A9 or SLC22A1 or SLC25A20 or SLC25A29 or SLC22A4.
- (9E)-octadecenoyl-CoA + L-carnitine <-> (9E)-octadecenoylcarnitine + CoA in the mitochondria. MAR02668 (EC 2.3.1.7), encoded by CRAT or CPT2.
- L-carnitine [cytosol] + octadecenoylcarnitine(11) [mitochondria] <-> L-carnitine [mitochondria] + octadecenoylcarnitine(11) [cytosol]. MAR02670, encoded by SLC22A9 or SLC22A1 or SLC25A20 or SLC25A29 or SLC22A4.
- (7Z)-octadecenoyl-CoA + L-carnitine <-> CoA + octadecenoylcarnitine(11) in the mitochondria. MAR02671 (EC 2.3.1.7), encoded by CRAT or CPT2.
- (6Z,9Z)-octadecadienoylcarnitine [cytosol] + L-carnitine [mitochondria] <-> (6Z,9Z)-octadecadienoylcarnitine [mitochondria] + L-carnitine [cytosol]. MAR02673, encoded by SLC22A9 or SLC22A1 or SLC25A20 or SLC25A29 or SLC22A4.
- (6Z,9Z)-octadecadienoyl-CoA + L-carnitine <-> (6Z,9Z)-octadecadienoylcarnitine + CoA in the mitochondria. MAR02674 (EC 2.3.1.7), encoded by CRAT or CPT2.
- L-carnitine [cytosol] + nonadecanoylcarnitine [mitochondria] <-> L-carnitine [mitochondria] + nonadecanoylcarnitine [cytosol]. MAR02676, encoded by SLC22A9 or SLC22A1 or SLC25A20 or SLC25A29 or SLC22A4.
- CoA + nonadecanoylcarnitine <-> L-carnitine + nonadecanoyl-CoA in the mitochondria. MAR02677 (EC 2.3.1.7), encoded by CRAT or CPT2.
- eicosanoylcarnitine [mitochondria] + L-carnitine [cytosol] <-> eicosanoylcarnitine [cytosol] + L-carnitine [mitochondria]. MAR02679, encoded by SLC22A9 or SLC22A1 or SLC25A20 or SLC25A29 or SLC22A4.
- CoA + eicosanoylcarnitine <-> eicosanoyl-CoA + L-carnitine in the mitochondria. MAR02680 (EC 2.3.1.7), encoded by CRAT or CPT2.
- eicosenoylcarnitine(7) [mitochondria] + L-carnitine [cytosol] <-> eicosenoylcarnitine(7) [cytosol] + L-carnitine [mitochondria]. MAR02682, encoded by SLC22A9 or SLC22A1 or SLC25A20 or SLC25A29 or SLC22A4.
- (13Z)-eicosenoyl-CoA + L-carnitine <-> CoA + eicosenoylcarnitine(7) in the mitochondria. MAR02683 (EC 2.3.1.7), encoded by CRAT or CPT2.
- eicosenoylcarnitine(9) [mitochondria] + L-carnitine [cytosol] <-> eicosenoylcarnitine(9) [cytosol] + L-carnitine [mitochondria]. MAR02685, encoded by SLC22A9 or SLC22A1 or SLC25A20 or SLC25A29 or SLC22A4.
- (11Z)-eicosenoyl-CoA + L-carnitine <-> CoA + eicosenoylcarnitine(9) in the mitochondria. MAR02686 (EC 2.3.1.7), encoded by CRAT or CPT2.
- eicosenoylcarnitine(11) [mitochondria] + L-carnitine [cytosol] <-> eicosenoylcarnitine(11) [cytosol] + L-carnitine [mitochondria]. MAR02688, encoded by SLC22A9 or SLC22A1 or SLC25A20 or SLC25A29 or SLC22A4.
- 9-eicosenoyl-CoA + L-carnitine <-> CoA + eicosenoylcarnitine(11) in the mitochondria. MAR02689 (EC 2.3.1.7), encoded by CRAT or CPT2.
- (8Z,11Z)-eicosadienoylcarnitine [cytosol] + L-carnitine [mitochondria] <-> (8Z,11Z)-eicosadienoylcarnitine [mitochondria] + L-carnitine [cytosol]. MAR02691, encoded by SLC22A9 or SLC22A1 or SLC25A20 or SLC25A29 or SLC22A4.
- (8Z,11Z)-eicosadienoyl-CoA + L-carnitine <-> (8Z,11Z)-eicosadienoylcarnitine + CoA in the mitochondria. MAR02692 (EC 2.3.1.7), encoded by CRAT or CPT2.
- (5Z,8Z,11Z)-eicosatrienoylcarnitine [cytosol] + L-carnitine [mitochondria] <-> (5Z,8Z,11Z)-eicosatrienoylcarnitine [mitochondria] + L-carnitine [cytosol]. MAR02695, encoded by SLC22A9 or SLC22A1 or SLC25A20 or SLC25A29 or SLC22A4.
- (5Z,8Z,11Z)-eicosatrienoyl-CoA + L-carnitine <-> (5Z,8Z,11Z)-eicosatrienoylcarnitine + CoA in the mitochondria. MAR02697 (EC 2.3.1.7), encoded by CRAT or CPT2.
- heneicosanoylcarnitine [mitochondria] + L-carnitine [cytosol] <-> heneicosanoylcarnitine [cytosol] + L-carnitine [mitochondria]. MAR02700, encoded by SLC22A9 or SLC22A1 or SLC25A20 or SLC25A29 or SLC22A4.
- CoA + heneicosanoylcarnitine <-> heneicosanoyl-CoA + L-carnitine in the mitochondria. MAR02701 (EC 2.3.1.7), encoded by CRAT or CPT2.
- docosanoylcarnitine [mitochondria] + L-carnitine [cytosol] <-> docosanoylcarnitine [cytosol] + L-carnitine [mitochondria]. MAR02703, encoded by SLC22A9 or SLC22A1 or SLC25A20 or SLC25A29 or SLC22A4.
- CoA + docosanoylcarnitine <-> docosanoyl-CoA + L-carnitine in the mitochondria. MAR02704 (EC 2.3.1.7), encoded by CRAT or CPT2.
- docosenoylcarnitine [mitochondria] + L-carnitine [cytosol] <-> docosenoylcarnitine [cytosol] + L-carnitine [mitochondria]. MAR02706, encoded by SLC22A9 or SLC22A1 or SLC25A20 or SLC25A29 or SLC22A4.
- (13Z)-docosenoyl-CoA + L-carnitine <-> CoA + docosenoylcarnitine in the mitochondria. MAR02707 (EC 2.3.1.7), encoded by CRAT or CPT2.
- docosenoylcarnitine(11) [mitochondria] + L-carnitine [cytosol] <-> docosenoylcarnitine(11) [cytosol] + L-carnitine [mitochondria]. MAR02709, encoded by SLC22A9 or SLC22A1 or SLC25A20 or SLC25A29 or SLC22A4.
- (11Z)-docosenoyl-CoA + L-carnitine <-> CoA + docosenoylcarnitine(11) in the mitochondria. MAR02710 (EC 2.3.1.7), encoded by CRAT or CPT2.
- L-carnitine [cytosol] + octadecatrienoylcarnitine [mitochondria] <-> L-carnitine [mitochondria] + octadecatrienoylcarnitine [cytosol]. MAR02712, encoded by SLC22A9 or SLC22A1 or SLC25A20 or SLC25A29 or SLC22A4.
- CoA + octadecatrienoylcarnitine <-> L-carnitine + linolenoyl-CoA in the mitochondria. MAR02713 (EC 2.3.1.7), encoded by CRAT or CPT2.
- (6Z,9Z,12Z,15Z)-octadecatetraenoylcarnitine [cytosol] + L-carnitine [mitochondria] <-> (6Z,9Z,12Z,15Z)-octadecatetraenoylcarnitine [mitochondria] + L-carnitine [cytosol]. MAR02715, encoded by SLC22A9 or SLC22A1 or SLC25A20 or SLC25A29 or SLC22A4.
- (6Z,9Z,12Z,15Z)-octadecatetraenoyl-CoA + L-carnitine <-> (6Z,9Z,12Z,15Z)-octadecatetraenoylcarnitine + CoA in the mitochondria. MAR02716 (EC 2.3.1.7), encoded by CRAT or CPT2.
- (8Z,11Z,14Z,17Z)-eicosatetraenoylcarnitine [cytosol] + L-carnitine [mitochondria] <-> (8Z,11Z,14Z,17Z)-eicosatetraenoylcarnitine [mitochondria] + L-carnitine [cytosol]. MAR02718, encoded by SLC22A9 or SLC22A1 or SLC25A20 or SLC25A29 or SLC22A4.
- (8Z,11Z,14Z,17Z)-eicosatetraenoyl-CoA + L-carnitine <-> (8Z,11Z,14Z,17Z)-eicosatetraenoylcarnitine + CoA in the mitochondria. MAR02719 (EC 2.3.1.7), encoded by CRAT or CPT2.
- (5Z,8Z,11Z,14Z,17Z)-eicosapentaenoylcarnitine [cytosol] + L-carnitine [mitochondria] <-> (5Z,8Z,11Z,14Z,17Z)-eicosapentaenoylcarnitine [mitochondria] + L-carnitine [cytosol]. MAR02722, encoded by SLC22A9 or SLC22A1 or SLC25A20 or SLC25A29 or SLC22A4.
- (5Z,8Z,11Z,14Z,17Z)-eicosapentaenoyl-CoA + L-carnitine <-> (5Z,8Z,11Z,14Z,17Z)-eicosapentaenoylcarnitine + CoA in the mitochondria. MAR02724 (EC 2.3.1.7), encoded by CRAT or CPT2.
- (7Z,10Z,13Z,16Z,19Z)-docosapentaenoylcarnitine [cytosol] + L-carnitine [mitochondria] <-> (7Z,10Z,13Z,16Z,19Z)-docosapentaenoylcarnitine [mitochondria] + L-carnitine [cytosol]. MAR02727, encoded by SLC22A9 or SLC22A1 or SLC25A20 or SLC25A29 or SLC22A4.
- (7Z,10Z,13Z,16Z,19Z)-docosapentaenoyl-CoA + L-carnitine <-> (7Z,10Z,13Z,16Z,19Z)-docosapentaenoylcarnitine + CoA in the mitochondria. MAR02729 (EC 2.3.1.7), encoded by CRAT or CPT2.
- docosahexaenoylcarnitine [mitochondria] + L-carnitine [cytosol] <-> docosahexaenoylcarnitine [cytosol] + L-carnitine [mitochondria]. MAR02731, encoded by SLC22A9 or SLC22A1 or SLC25A20 or SLC25A29 or SLC22A4.
- (4Z,7Z,10Z,13Z,16Z,19Z)-docosahexaenoyl-CoA + L-carnitine <-> CoA + docosahexaenoylcarnitine in the mitochondria. MAR02732 (EC 2.3.1.7), encoded by CRAT or CPT2.
- (11Z,14Z,17Z)-eicosatrienoylcarnitine [cytosol] + L-carnitine [mitochondria] <-> (11Z,14Z,17Z)-eicosatrienoylcarnitine [mitochondria] + L-carnitine [cytosol]. MAR02734, encoded by SLC22A9 or SLC22A1 or SLC25A20 or SLC25A29 or SLC22A4.
- (11Z,14Z,17Z)-eicosatrienoyl-CoA + L-carnitine <-> (11Z,14Z,17Z)-eicosatrienoylcarnitine + CoA in the mitochondria. MAR02735 (EC 2.3.1.7), encoded by CRAT or CPT2.
- 13,16,19-docosatrienoylcarnitine [cytosol] + L-carnitine [mitochondria] <-> 13,16,19-docosatrienoylcarnitine [mitochondria] + L-carnitine [cytosol]. MAR02737, encoded by SLC22A9 or SLC22A1 or SLC25A20 or SLC25A29 or SLC22A4.
- 13,16,19-docosatrienoyl-CoA + L-carnitine <-> 13,16,19-docosatrienoylcarnitine + CoA in the mitochondria. MAR02738 (EC 2.3.1.7), encoded by CRAT or CPT2.
- 10,13,16,19-docosatetraenoylcarnitine [cytosol] + L-carnitine [mitochondria] <-> 10,13,16,19-docosatetraenoylcarnitine [mitochondria] + L-carnitine [cytosol]. MAR02740, encoded by SLC22A9 or SLC22A1 or SLC25A20 or SLC25A29 or SLC22A4.
- 10,13,16,19-docosatetraenoyl-CoA + L-carnitine <-> 10,13,16,19-docosatetraenoylcarnitine + CoA in the mitochondria. MAR02741 (EC 2.3.1.7), encoded by CRAT or CPT2.
- L-carnitine [cytosol] + linoleic-carnitine [mitochondria] <-> L-carnitine [mitochondria] + linoleic-carnitine [cytosol]. MAR02744, encoded by SLC22A9 or SLC22A1 or SLC25A20 or SLC25A29 or SLC22A4.
- gamma-linolenoylcarnitine [mitochondria] + L-carnitine [cytosol] <-> gamma-linolenoylcarnitine [cytosol] + L-carnitine [mitochondria]. MAR02748, encoded by SLC22A9 or SLC22A1 or SLC25A20 or SLC25A29 or SLC22A4.
- CoA + gamma-linolenoylcarnitine <-> gamma-linolenoyl-CoA + L-carnitine in the mitochondria. MAR02750 (EC 2.3.1.7), encoded by CRAT or CPT2.
- eicosatrienoylcarnitine [mitochondria] + L-carnitine [cytosol] <-> eicosatrienoylcarnitine [cytosol] + L-carnitine [mitochondria]. MAR02753, encoded by SLC22A9 or SLC22A1 or SLC25A20 or SLC25A29 or SLC22A4.
- CoA + eicosatrienoylcarnitine <-> dihomo-gamma-linolenoyl-CoA + L-carnitine in the mitochondria. MAR02754 (EC 2.3.1.7), encoded by CRAT or CPT2.
- arachidonyl-carnitine [mitochondria] + L-carnitine [cytosol] <-> arachidonyl-carnitine [cytosol] + L-carnitine [mitochondria]. MAR02757, encoded by SLC22A9 or SLC22A1 or SLC25A20 or SLC25A29 or SLC22A4.
- arachidonyl-carnitine + CoA <-> arachidonyl-CoA + L-carnitine in the mitochondria. MAR02758 (EC 2.3.1.7), encoded by CRAT or CPT2.
- L-carnitine [cytosol] + ocosatetraenoylcarnitine [mitochondria] <-> L-carnitine [mitochondria] + ocosatetraenoylcarnitine [cytosol]. MAR02760, encoded by SLC22A9 or SLC22A1 or SLC25A20 or SLC25A29 or SLC22A4.
- (7Z,10Z,13Z,16Z)-docosatetraenoyl-CoA + L-carnitine <-> CoA + ocosatetraenoylcarnitine in the mitochondria. MAR02761 (EC 2.3.1.7), encoded by CRAT or CPT2.
- (4Z,7Z,10Z,13Z,16Z)-docosapentaenoylcarnitine [cytosol] + L-carnitine [mitochondria] <-> (4Z,7Z,10Z,13Z,16Z)-docosapentaenoylcarnitine [mitochondria] + L-carnitine [cytosol]. MAR02764, encoded by SLC22A9 or SLC22A1 or SLC25A20 or SLC25A29 or SLC22A4.
- (4Z,7Z,10Z,13Z,16Z)-docosapentaenoyl-CoA + L-carnitine <-> (4Z,7Z,10Z,13Z,16Z)-docosapentaenoylcarnitine + CoA in the mitochondria. MAR02766 (EC 2.3.1.7), encoded by CRAT or CPT2.
- eicosadienoylcarnitine [mitochondria] + L-carnitine [cytosol] <-> eicosadienoylcarnitine [cytosol] + L-carnitine [mitochondria]. MAR02769, encoded by SLC22A9 or SLC22A1 or SLC25A20 or SLC25A29 or SLC22A4.
- (11Z,14Z)-eicosadienoyl-CoA + L-carnitine <-> CoA + eicosadienoylcarnitine in the mitochondria. MAR02770 (EC 2.3.1.7), encoded by CRAT or CPT2.
- (13Z,16Z)-docosadienoylcarnitine [cytosol] + L-carnitine [mitochondria] <-> (13Z,16Z)-docosadienoylcarnitine [mitochondria] + L-carnitine [cytosol]. MAR02772, encoded by SLC22A9 or SLC22A1 or SLC25A20 or SLC25A29 or SLC22A4.
- (13Z,16Z)-docosadienoyl-CoA + L-carnitine <-> (13Z,16Z)-docosadienoylcarnitine + CoA + H+ in the mitochondria. MAR02773 (EC 2.3.1.7), encoded by CRAT or CPT2.
- 10,13,16-docosatrienoylcarnitine [cytosol] + L-carnitine [mitochondria] <-> 10,13,16-docosatrienoylcarnitine [mitochondria] + L-carnitine [cytosol]. MAR02775, encoded by SLC22A9 or SLC22A1 or SLC25A20 or SLC25A29 or SLC22A4.
- 10,13,16-docosatrienoyl-CoA + L-carnitine <-> 10,13,16-docosatrienoylcarnitine + CoA in the mitochondria. MAR02776 (EC 2.3.1.7), encoded by CRAT or CPT2.
- 4,8-dimethylnonanoylcarnitine [cytosol] + L-carnitine [mitochondria] <-> 4,8-dimethylnonanoylcarnitine [mitochondria] + L-carnitine [cytosol]. MAR03520, no gene assigned.
- 4(R),8-dimethyl-nonanoyl-CoA + L-carnitine <-> 4,8-dimethylnonanoylcarnitine + CoA in the mitochondria. MAR03519, no gene assigned.
- 2,6-dimethylheptanoyl-carnitine [cytosol] + L-carnitine [mitochondria] <-> 2,6-dimethylheptanoyl-carnitine [mitochondria] + L-carnitine [cytosol]. MAR08418, no gene assigned.
- 2(S),6-dimethyl-heptanoyl-CoA + L-carnitine <-> 2,6-dimethylheptanoyl-carnitine + CoA in the mitochondria. MAR08417, no gene assigned.
- CoA + linoleic-carnitine -> L-carnitine + linoleoyl-CoA in the mitochondria. MAR02745 (EC 2.3.1.7), encoded by CRAT or CPT2.

Genes: SLC25A20, CRAT, CPT2, CROT, SLC25A29, SLC22A9, SLC22A1, SLC22A4